SRR9222138.asm1 (Gibbons-Lab/2021_microbiome_course_data): Folate biosynthesis
Organism: an organism or community that the file does not name
6 reactions and 3 genes.
The model file names no subsystems; reactions are grouped by the subsystem or pathway that their identifiers have in BiGG, VMH, KEGG or MetaCyc, so a group may be only a fragment of its pathway.

- 4-aminobenzoate-glutamate + H2O + H+ <=> 4-Aminobenzoate + D-Glutamate in the cytosol. DACL, no gene assigned.
- 2 Amino 4 hydroxy 6 hydroxymethyl 7 8 dihydropteridine + 4-Aminobenzoate => Dihydropteroate + H2O in the cytosol. Dihydropteroate synthase, encoded by k141_128_35. MetaNetX MNXR142732.
- Folate + H+ + Nicotinamide adenine dinucleotide - reduced => 7,8-Dihydrofolate + Nicotinamide adenine dinucleotide in the cytosol. Dihydrofolate:NAD+ oxidoreductase (EC 1.5.1.3), encoded by k141_105_96. KEGG R02235; MetaNetX MNXR97399.
- Dihydroneopterin => 2 Amino 4 hydroxy 6 hydroxymethyl 7 8 dihydropteridine + Glycolaldehyde in the cytosol. Dihydroneopterin aldolase, encoded by k141_54_37. MetaNetX MNXR138235.
- Folate + 2 H+ + 2 Nicotinamide adenine dinucleotide - reduced => 2 Nicotinamide adenine dinucleotide + 5,6,7,8-Tetrahydrofolate in the cytosol. 5,6,7,8-Tetrahydrofolate:NAD+ oxidoreductase (EC 1.5.1.3), encoded by k141_105_96. KEGG R00937; MetaNetX MNXR104809.
- Folate + 2 H+ + 2 Nicotinamide adenine dinucleotide phosphate - reduced => 2 Nicotinamide adenine dinucleotide phosphate + 5,6,7,8-Tetrahydrofolate in the cytosol. 5,6,7,8-Tetrahydrofolate:NADP+ oxidoreductase (EC 1.5.1.3), encoded by k141_105_96. KEGG R00940; MetaNetX MNXR104810.